L-ascorbate biosynthesis I (L-galactose pathway) in Segatella copri DSM 18205
Subsystem of Generated by homology with MetaCyc database (JunGeng/Microbiota-D3), a genome-scale metabolic model of Segatella copri DSM 18205. It holds 3 reactions and 4 genes.

- GTP + alpha-D-mannose 1-phosphate + H+ → GDP-alpha-D-mannose + diphosphate in the system. GDP-D-mannose pyrophosphorylase;mannose-1-phosphate-guanyltransferase;mannose-1-phosphate guanylyltransferase (EC 2.7.7.13), encoded by WP_006846287.1 or LK433_RS01500 or WP_153134082.1. Rhea 15229; KEGG R00885.
- alpha-D-mannose 1-phosphate ⇌ D-mannose-6-phosphate in the system. phosphomannomutase;phosphomannose mutase (EC 5.4.2.8), encoded by glmM. Rhea 11143; KEGG R01818.
- D-mannose-6-phosphate ⇌ beta-D-fructofuranose 6-phosphate in the system. phosphomannose isomerase;mannose-6-phosphate isomerase (EC 5.3.1.8), encoded by WP_006846287.1 or LK433_RS01500. Rhea 12359; KEGG R00772.